Unassigned in Citrobacter nov ERR2221352
Subsystem of AGORA2 Citrobacter nov ERR2221352, a genome-scale metabolic model of Citrobacter nov ERR2221352, version 2.01. It holds 5 reactions and 5 genes.

- ATP + H+ + Propionate -> Propinol adenylate + Diphosphate in the cytosol. Propanoate:CoA ligase (AMP-forming) irreversible, encoded by ERR2221352.contigs.RAST.CDS.554.
- Propinol adenylate + CoA <-> AMP + H+ + Propanoyl-CoA in the cytosol. Propinol Adenylate:Coa Ligase (AMP-Forming) Ec:6.2.1.17 Ec:6.2.1.1, encoded by ERR2221352.contigs.RAST.CDS.554.
- ATP + D-glycerate -> 3-Phospho-D-glycerate + ADP + H+ in the cytosol. ATP:(R)-Glycerate 3-Phosphotransferase Ec:2.7.1.31, encoded by ERR2221352.contigs.RAST.CDS.3760 or ERR2221352.contigs.RAST.CDS.2064.
- Isocitrate + NADP+ <-> oxalatosuccinate(3-) + H+ + NADPH in the cytosol. Isocitrate:NADP+ Oxidoreductase (Decarboxylating) Ec:1.1.1.42, encoded by ERR2221352.contigs.RAST.CDS.2922 or ERR2221352.contigs.RAST.CDS.2932.
- oxalatosuccinate(3-) + H+ -> 2-Oxoglutarate + CO2 in the cytosol. Oxalosuccinate:NADP+ Oxidoreductase (Decarboxylating) Ec:1.1.1.42, encoded by ERR2221352.contigs.RAST.CDS.2932 or ERR2221352.contigs.RAST.CDS.2922.

Genes: ERR2221352.contigs.RAST.CDS.2932, ERR2221352.contigs.RAST.CDS.2922, ERR2221352.contigs.RAST.CDS.554, ERR2221352.contigs.RAST.CDS.3760, ERR2221352.contigs.RAST.CDS.2064